One subsystem of Path2Models BMID000000141004, a genome-scale metabolic model of Corynebacterium pseudotuberculosis P54B96: 1 reaction and 1 gene.
The model assigns no subsystems; reactions are grouped by the KEGG pathway of their KEGG reaction, so a group may be only a fragment of its pathway. Arrows are two-way because the pipeline did not curate directions.

1. GDPmannose:dolichyl-phosphate O-beta-D-mannosyltransferase, EC 2.4.1.83
   H(+) + GDP-alpha-D-mannose + Dolichyl phosphate <=> Dolichyl phosphate D-mannose + GDP(2-)  (intracellular)
   Genes: CpP54B96_1035
   KEGG R01009

Subsystem: N-Glycan biosynthesis